AGORA 1.03 Parabacteroides merdae ATCC 43184: Arginine and proline metabolism
Organism: Parabacteroides merdae ATCC 43184
24 reactions and 20 genes.

1. 5-deoxyadenosine nuclosidase (5DOAN)
   5-Deoxyadenosine + H2O => 5-deoxyribose + Adenine  (cytosol)

2. N-acetylornithine carbamoyltransferase (ACOCT)
   N(2)-acetyl-L-ornithine + Carbamoyl phosphate => N-Acetyl-L-citrulline + phosphate  (cytosol)
   Genes: 411477.4.peg.1513

3. acetylornithine transaminase (ACOTA), EC 2.6.1.11
   N(2)-acetyl-L-ornithine + 2-Oxoglutarate <=> 2-acetamido-5-oxopentanoate + L-glutamate(1-)  (cytosol)
   Genes: 411477.4.peg.1498

4. glutamate 5-kinase (GLU5K), EC 2.7.2.11
   ATP + L-glutamate(1-) => ADP + L-Glutamate 5-phosphate  (cytosol)
   Genes: 411477.4.peg.1511

5. Glutamate-5-semialdehyde dehydrogenase, reversible (G5SDr)
   L-Glutamate 5-phosphate + H+ + NADPH <=> L-Glutamate 5-semialdehyde + NADP+ + phosphate  (cytosol)
   Genes: 411477.4.peg.1512

6. ornithine transacetylase (ORNTAC), EC 2.3.1.35
   N(2)-acetyl-L-ornithine + L-glutamate(1-) <=> N-acetyl-L-glutamate(2-) + Ornithine  (cytosol)
   Genes: 411477.4.peg.209

7. acetylglutamate kinase (ACGK), EC 2.7.2.8
   N-acetyl-L-glutamate(2-) + ATP => N-acetyl-L-gamma-glutamyl phosphate(3-) + ADP  (cytosol)
   Genes: 411477.4.peg.3386

8. putative succinylornthine synthesis (hypothetical reaction) (HYPSUCORNS)
   Ornithine + Succinate => H2O + N2-Succinyl-L-ornithine  (cytosol)

9. Succinylornithine transaminase (SOTA), EC 2.6.1.81
   2-Oxoglutarate + N2-Succinyl-L-ornithine => L-glutamate(1-) + N2-Succinyl-L-glutamate 5-semialdehyde  (cytosol)
   Genes: 411477.4.peg.10

10. N-succinyl-L-ornithine transcarbamylase (SUCORNTC)
   Carbamoyl phosphate + N2-Succinyl-L-ornithine => phosphate + N-succinyl-L-citrulline  (cytosol)

11. N-succinyl-L-citrulline desuccinylase (spontaneous) (SUCCITRDSs)
   H2O + N-succinyl-L-citrulline => L-citrulline + H+ + Succinate  (cytosol)

12. ornithine cyclodeaminase (ORNCD), EC 4.3.1.12
   Ornithine => Ammonium + L-proline  (cytosol)
   Genes: 411477.4.peg.1331

13. L-ProlineNADP+ 5-oxidoreductase (P5CRyr)
   NADP+ + L-proline <=> 1-Pyrroline-5-carboxylate + 2 H+ + NADPH  (cytosol)
   Genes: 411477.4.peg.1505

14. L-ProlineNAD+ 5-Oxidoreductase (PRO1x), EC 1.5.1.2, 1.5.99.8
   NAD+ + L-proline => 1-Pyrroline-5-carboxylate + 2 H+ + NADH  (cytosol)
   Genes: 411477.4.peg.1505

15. ornithine transaminase (ORNTA), EC 2.6.1.13
   2-Oxoglutarate + Ornithine => L-Glutamate 5-semialdehyde + L-glutamate(1-)  (cytosol)
   Genes: 411477.4.peg.10

16. arginine decarboxylase (ARGDC), EC 4.1.1.19
   L-argininium(1+) + H+ => agmatinium(2+) + CO2  (cytosol)
   Genes: 411477.4.peg.3455

17. Agmantine deiminase (AGMD)
   agmatinium(2+) + H2O => N-Carbamoylputrescine + Ammonium  (cytosol)
   Genes: 411477.4.peg.2211

18. N-Carbamoylputrescine amidase (NCPTRCA)
   H2O + 2 H+ + N-Carbamoylputrescine => CO2 + Ammonium + Putrescine  (cytosol)
   Genes: 411477.4.peg.2210

19. L-Erythro-4-Hydroxyglutamate:2-Oxoglutarate Aminotransferase (EHGLAT), EC 2.6.1.23
   2-Oxoglutarate + erythro-4-hydroxy-L-glutamate(1-) => 4-hydroxy-2-oxoglutarate(2-) + L-glutamate(1-)  (cytosol)
   Genes: 411477.4.peg.1763 or 411477.4.peg.2220 or 411477.4.peg.2531 or 411477.4.peg.3126 or 411477.4.peg.940

20. 2-dehydro-3-deoxy-phosphogluconate aldolase (DDPGA), EC 4.1.3.16, 4.1.3.42
   4-hydroxy-2-oxoglutarate(2-) <=> glyoxylate + pyruvate  (cytosol)
   Genes: 411477.4.peg.164

21. Hydroxyproline dehydratase (HYPD)
   trans-4-hydroxy-L-proline => 1-Pyrroline-5-carboxylate + H2O + H+  (cytosol)

22. 5-Methylthioribose-1-Phosphate Isomerase (MTRI), EC 5.3.1.23
   5-Methylthio-5-deoxy-D-ribose 1-phosphate <=> 5-Methylthio-5-deoxy-D-ribulose 1-phosphate  (cytosol)
   Genes: 411477.4.peg.1557

23. Spermidine acetyltransferase (SPMDAT1), EC 2.3.1.57
   Acetyl-CoA + Spermidine => N(1)-acetylspermidinium(2+) + CoA + H+  (cytosol)
   Genes: 411477.4.peg.2529

24. Spermidine acetyltransferase (N8) (SPMDAT2), EC 2.3.1.57, 2.6.1.29
   Acetyl-CoA + Spermidine => CoA + H+ + N(8)-acetylspermidinium(2+)  (cytosol)
   Genes: 411477.4.peg.2529